Organism: Rattus norvegicus
Category: Metabolic

## Reactions
1. NADH + Dihydroxyacetone phosphate + Hydrogen Ion => NAD + Glycerol 3-phosphate; catalysed by Glycerol-3-phosphate dehydrogenase [NAD(+)], cytoplasmic (Gpd1l)
2. Heneicosanoyl-CoA + Glycerol 3-phosphate => Coenzyme A + LPA(21:0/0:0); catalysed by Glycerol-3-phosphate acyltransferase 2, mitochondrial (Gpat2)
3. Transport: LPA(21:0/0:0) [Mitochondrial Outer Membrane] => LPA(21:0/0:0) [Endoplasmic Reticulum Membrane]
4. LPA(21:0/0:0) + Isoheptadecanoyl-CoA => Coenzyme A + PA(21:0/i-17:0); catalysed by 1-acylglycerol-3-phosphate O-acyltransferase 1
5. Water + PA(21:0/i-17:0) => DG(21:0/i-17:0/0:0) + Phosphate; catalysed by Lipin 2
6. DG(21:0/i-17:0/0:0) + Isoheptadecanoyl-CoA => Coenzyme A + TG(21:0/i-17:0/i-17:0); catalysed by Diacylglycerol O-acyltransferase (Dgat1)

## Linked pathways
Glycolysis via Dihydroxyacetone phosphate

## Proteins
Glycerol-3-phosphate dehydrogenase [NAD(+)] (Gpd1l, D3ZAP9); Glycerol-3-phosphate acyltransferase 2, mitochondrial (Gpat2, D3ZI76); 1-acylglycerol-3-phosphate O-acyltransferase 1; Lipin 2; Diacylglycerol O-acyltransferase 1 (Dgat1, Q9ERM3)

## Metabolites
Coenzyme A; DG(21:0/i-17:0/0:0); Dihydroxyacetone phosphate; Glycerol 3-phosphate; Heneicosanoyl-CoA; Hydrogen Ion; Isoheptadecanoyl-CoA; LPA(21:0/0:0); NAD; NADH; PA(21:0/i-17:0); Phosphate; TG(21:0/i-17:0/i-17:0); Water

## Description
A triglyceride (TG, triacylglycerol, TAG, or triacylglyceride) is an ester derived from glycerol and three fatty acids. Triglycerides are the main constituents of body fat in humans and other animals, as well as vegetable fat. They are also present in the blood to enable the bidirectional transference of adipose fat and blood glucose from the liver, and are a major component of human skin oils (Wikipedia). De novo biosynthesis of triglycerides is also known as the phosphatidic acid pathway, and it is mainly associated with the liver and adipose tissue. All membrane-localized enzymes are coloured dark green in the image. First, dihydroxyacetone phosphate (or glycerone phosphate) from glycolysis is used by the cytosolic enzyme glycerol-3-phosphate dehydrogenase [NAD(+)] to synthesize sn-glycerol 3-phosphate. Second, the mitochondrial outer membrane enzyme glycerol-3-phosphate acyltransferase esterifies an acyl-group to the sn-1 position of sn-glycerol 3-phosphate to form 1-acyl-sn-glycerol 3-phosphate (lysophosphatidic acid or LPA). The next three steps are localized to the endoplasmic reticulum membrane. The enzyme 1-acyl-sn-glycerol-3-phosphate acyltransferase converts LPA into phosphatidic acid (1,2-diacyl-sn-glycerol 3-phosphate) by esterifying an acyl-group to the sn-2 position of the glycerol backbone. Next, magnesium-dependent phosphatidate phosphatase catalyzes the conversion of phosphatidic acid into diacylglycerol. Last, the enzyme diacylglycerol O-acyltransferase synthesizes triacylglycerol from diacylglycerol and a fatty acyl-CoA.

Pathway: De Novo Triacylglycerol Biosynthesis TG(21:0/i-17:0/i-17:0) (SMP0106025, PW107066)